Gut microbiome atlas model msp_0543c: Sphingolipid metabolism
Organism: Alistipes sp. CHKCI003 (metagenomic species pangenome msp_0543c)
3 reactions.
The model file names no subsystems; reactions are grouped by the subsystem or pathway that their identifiers have in BiGG, VMH, KEGG or MetaCyc, so a group may be only a fragment of its pathway.

reaction | equation | compartment | EC | gene rule | PMID
beta-D-Galactosyl-1,4-beta-D-glucosylceramide galactohydrolase | H2O + LacCer => beta D-Galactose + Glucocerebroside | cytosol | 3.2.1.23 | - | -
D-Glucosyl-N-acylsphingosine glucohydrolase | H2O + Glucocerebroside => D-Glucose + Ceramide | cytosol | 3.2.1.45 | - | -
beta-D-Galactosyl-1,4-beta-D-glucosylceramide galactohydrolase | H2O + LacCer => Galactose + Glucocerebroside | cytosol | 3.2.1.23 | - | -